# Cardiolipin Biosynthesis CL(11:0/a-15:0/25:0/25:0) (SMP0260624)

Organism: Mus musculus
Category: Metabolite Pathway / Metabolic

## Reactions among these elements
1. Dihydroxyacetone phosphate + NADH => Glycerol 3-phosphate + NAD; catalysed by Glycerol-3-phosphate dehydrogenase [NAD(+)], cytoplasmic (Gpd1)

## Proteins
Glycerol-3-phosphate dehydrogenase [NAD(+)], cytoplasmic (Gpd1, P13707); Glycerol-3-phosphate dehydrogenase [NAD(+)], cytoplasmic (Gpd1, Q5DTS5); 1-Acyl-sn-glycerol-3-phosphate acyltransferase epsilon (Agpat5, Q9D1E8); 1-acyl-sn-glycerol-3-phosphate acyltransferase epsilon (Agpat5, Q8CGN6); Phosphatidate cytidylyltransferase 2 (Cds2, Q99L43); Phosphatidate cytidylyltransferase 2 (Cds2, Q6NSU1); CDP-diacylglycerol--glycerol-3-phosphate 3-phosphatidyltransferase, mitochondrial (Pgs1, Q8BHF7); CDP-diacylglycerol--glycerol-3-phosphate 3-phosphatidyltransferase, mitochondrial (Pgs1, Q8R4R7); Phosphatidylglycerophosphatase and protein-tyrosine phosphatase 1 (Ptpmt1, Q66GT5); Phosphatidylglycerophosphatase and protein-tyrosine phosphatase 1 (Ptpmt1, Q9D622); Glycerol-3-phosphate acyltransferase; Cardiolipin synthase

## Genes in the diagram
Gpam, Crls1

## Metabolites
Anteisopentadecanoyl-CoA; CDP-DG(25:0/25:0); Coenzyme A; Cytidine monophosphate; Cytidine triphosphate; Dihydroxyacetone phosphate; Glycerol 3-phosphate; Hydrogen Ion; NAD; NADH; PG(16:0/16:0); Phosphate; Pyrophosphate; Undecanoyl-CoA; Water

## Summary
Cardiolipin (CL) is an important component of the inner mitochondrial membrane where it constitutes about 20% of the total lipid composition. It is essential for the optimal function of numerous enzymes that are involved in mitochondrial energy metabolism (Wikipedia). Cardiolipin biosynthesis occurs mainly in the mitochondria, but there also exists an alternative synthesis route for CDP-diacylglycerol that takes place in the endoplasmic reticulum. This second route may supplement this pathway. All membrane-localized enzymes are coloured dark green in the image. First, dihydroxyacetone phosphate (or glycerone phosphate) from glycolysis is used by the cytosolic enzyme glycerol-3-phosphate dehydrogenase [NAD(+)] to synthesize sn-glycerol 3-phosphate. Second, the mitochondrial outer membrane enzyme glycerol-3-phosphate acyltransferase esterifies an acyl-group to the sn-1 position of sn-glycerol 3-phosphate to form 1-acyl-sn-glycerol 3-phosphate (lysophosphatidic acid or LPA). Third, the enzyme 1-acyl-sn-glycerol-3-phosphate acyltransferase converts LPA into phosphatidic acid (PA or 1,2-diacyl-sn-glycerol 3-phosphate) by esterifying an acyl-group to the sn-2 position of the glycerol backbone. PA is then transferred to the inner mitochondrial membrane to continue cardiolipin synthesis. Fourth, magnesium-dependent phosphatidate cytidylyltransferase catalyzes the conversion of PA into CDP-diacylglycerol. Fifth, CDP-diacylglycerol--glycerol-3-phosphate 3-phosphatidyltransferase synthesizes phosphatidylglycerophosphate (PGP). Sixth, phosphatidylglycerophosphatase and protein-tyrosine phosphatase dephosphorylates PGP to form phosphatidylglycerol (PG). Last, cardiolipin synthase catalyzes the synthesis of cardiolipin by transferring a phosphatidyl group from a second CDP-diacylglycerol to PG. It requires a divalent metal cation cofactor.

## References
PMID 3027100, PMID 3755721, PMID 3015943, PMID 1721057, PMID 16682971, PMID 16141072